Cardiolipin Biosynthesis CL(15:0/18:0/22:0/i-24:0) (SMP0299853)

Organism: Mus musculus
Category: Metabolite Pathway / Metabolic

Summary
Cardiolipin (CL) is an important component of the inner mitochondrial membrane where it constitutes about 20% of the total lipid composition. It is essential for the optimal function of numerous enzymes that are involved in mitochondrial energy metabolism (Wikipedia). Cardiolipin biosynthesis occurs mainly in the mitochondria, but there also exists an alternative synthesis route for CDP-diacylglycerol that takes place in the endoplasmic reticulum. This second route may supplement this pathway. All membrane-localized enzymes are coloured dark green in the image. First, dihydroxyacetone phosphate (or glycerone phosphate) from glycolysis is used by the cytosolic enzyme glycerol-3-phosphate dehydrogenase [NAD(+)] to synthesize sn-glycerol 3-phosphate. Second, the mitochondrial outer membrane enzyme glycerol-3-phosphate acyltransferase esterifies an acyl-group to the sn-1 position of sn-glycerol 3-phosphate to form 1-acyl-sn-glycerol 3-phosphate (lysophosphatidic acid or LPA). Third, the enzyme 1-acyl-sn-glycerol-3-phosphate acyltransferase converts LPA into phosphatidic acid (PA or 1,2-diacyl-sn-glycerol 3-phosphate) by esterifying an acyl-group to the sn-2 position of the glycerol backbone. PA is then transferred to the inner mitochondrial membrane to continue cardiolipin synthesis. Fourth, magnesium-dependent phosphatidate cytidylyltransferase catalyzes the conversion of PA into CDP-diacylglycerol. Fifth, CDP-diacylglycerol--glycerol-3-phosphate 3-phosphatidyltransferase synthesizes phosphatidylglycerophosphate (PGP). Sixth, phosphatidylglycerophosphatase and protein-tyrosine phosphatase dephosphorylates PGP to form phosphatidylglycerol (PG). Last, cardiolipin synthase catalyzes the synthesis of cardiolipin by transferring a phosphatidyl group from a second CDP-diacylglycerol to PG. It requires a divalent metal cation cofactor.

References
PMID 3027100, PMID 3755721, PMID 3015943, PMID 1721057, PMID 16682971, PMID 16141072